Anaplasma marginale str. St. Maries SEED model (ModelSEED/ProjectNotebooks): Riboflavin, FMN and FAD metabolism
Organism: Anaplasma marginale str. St. Maries
8 reactions and 6 genes.

- 3 H2O + GTP -> PPi + Formate + H+ + 2,5-Diamino-6-(5'-phosphoribosylamino)-4-pyrimidineone in the cytosol. GTP 7,8-8,9-dihydrolase (pyrophosphate-forming) (EC 3.5.4.25), encoded by peg.938.
- H2O + H+ + 2,5-Diamino-6-(5'-phosphoribosylamino)-4-pyrimidineone -> NH3 + 5-Amino-6--5-phosphoribosylaminouracil in the cytosol. 2,5-Diamino-6-hydroxy-4-(5-phosphoribosylamino)-pyrimidine (EC 3.5.4.26), encoded by peg.13.
- NADP + 5-Amino-6--5-phosphoribitylaminouracil <-> NADPH + H+ + 5-Amino-6--5-phosphoribosylaminouracil in the cytosol. 5-amino-6-(5-phosphoribitylamino)uracil:NADP+ 1'-oxidoreductase (EC 1.1.1.193), encoded by peg.13.
- D-Ribulose5-phosphate -> Formate + H+ + 3-4-dihydroxy-2-butanone4-phosphate in the cytosol. 3,4-Dihydroxy-2-butanone 4-phosphate synthase (EC 4.1.99.12), encoded by peg.833 or peg.938.
- 4--1-D-Ribitylamino-5-aminouracil + 3-4-dihydroxy-2-butanone4-phosphate <-> 2 H2O + Phosphate + H+ + 6-7-Dimethyl-8--1-D-ribityllumazine in the cytosol. 6,7-Dimethyl-8-(1-D-ribityl)lumazine:6,7-dimethyl-8-(1-D-ribityl) (EC 2.5.1.9), encoded by peg.458.
- 2 6-7-Dimethyl-8--1-D-ribityllumazine -> Riboflavin + 4--1-D-Ribitylamino-5-aminouracil in the cytosol. 6,7-Dimethyl-8-(1-D-ribityl)lumazine:6,7-dimethyl-8-(1-D-ribityl) (EC 2.5.1.9), encoded by peg.135.
- ATP + Riboflavin <-> ADP + FMN in the cytosol. ATP:riboflavin 5'-phosphotransferase (EC 2.7.1.26), encoded by peg.770.
- ATP + FMN -> PPi + FAD in the cytosol. ATP:FMN adenylyltransferase (EC 2.7.7.2), encoded by peg.770.

Genes: peg.938, peg.458, peg.833, peg.770, peg.135, peg.13